Reactions with no subsystem in Pseudomonas fluorescens (part 1 of 4)
Subsystem of P. fluorescens SBW25 genome-scale model (auz107/DS_Lab), a genome-scale metabolic model of Pseudomonas fluorescens. It holds 873 reactions.

1. 1-phosphofructokinase (9), EC 2.7.1.56
   ATP + fructose-1-phosphate <=> ADP + fructose-1,6-bisphosphate  (cytoplasm)

2. fructose-1,6-bisphosphatase (464), EC 3.1.3.11
   fructose-1,6-bisphosphate + H2O => phosphate + fructose-6-phosphate  (cytoplasm)

3. glucosamine--fructose-6-phosphate aminotransferase (495), EC 2.6.1.16
   L-glutamine + fructose-6-phosphate => L-glutamate + D-glucosamine-6-phosphate  (cytoplasm)

4. phosphoglucosamine mutase (814), EC 5.4.2.10
   D-glucosamine 1-phosphate <=> D-glucosamine-6-phosphate  (cytoplasm)

5. 4-aminobutyrate aminotransferase (116), EC 2.6.1.22
   alpha-ketoglutarate + (S)-3-Amino-2-methylpropanoate <=> L-glutamate + methylmalonate-semialdehyde  (cytoplasm)

6. 5-aminopentanoate:2-oxoglutarate aminotransferase (133), EC 2.6.1.48
   5-aminopentanoate + alpha-ketoglutarate <=> L-glutamate + 5-oxopentanoate  (cytoplasm)

7. glutarate-semialdehyde:NAD+ oxidoreductase (513), EC 1.2.1.20
   5-oxopentanoate + H2O + NADP+ <=> NADPH + 2 H+ + glutarate  (cytoplasm)

8. glutaryl-CoA synthetase (515), EC 6.2.1.6
   CoA + ATP + glutarate => ADP + phosphate + glutaryl-CoA  (cytoplasm)

9. Glutaryl-CoA dehydrogenase (514), EC 1.3.99.7
   glutaryl-CoA + H+ + FAD => FADH2 + CO2 + crotonyl-CoA  (cytoplasm)

10. putative enoyl-CoA hydratase__putative phenylacetic acid degradation enoyl-CoA hydratase__putative enoyl-CoA hydratase (943), EC 4.2.1.17
   3-hydroxybutyryl-CoA <=> H2O + crotonyl-CoA  (cytoplasm)

11. acetylornithine/succinyldiaminopimelate aminotransferase__acetylornithine aminotransferase (161), EC 2.6.1.11
   N-acetyl-L-ornithine + alpha-ketoglutarate <=> L-glutamate + N-acetyl-L-glutamate 5-semialdehyde  (cytoplasm)

12. acetylornithine/succinyldiaminopimelate aminotransferase__acetylornithine aminotransferase (162), EC 2.6.1.11
   N2-succinyl-L-ornithine + alpha-ketoglutarate <=> L-glutamate + N2-succinyl-L-glutamate 5-semialdehyde  (cytoplasm)

13. amino-acid acetyltransferase (205), EC 2.3.1.1
   L-glutamate + acetyl-CoA => CoA + N-acetyl-L-glutamate  (cytoplasm)

14. acetylglutamate kinase (159), EC 2.7.2.8
   N-acetyl-L-glutamate + ATP => ADP + N-acetylglutamyl-phosphate  (cytoplasm)

15. N-acetyl-gamma-glutamyl-phosphate reductase (720), EC 1.2.1.38
   NADP+ + N-acetyl-L-glutamate 5-semialdehyde + phosphate <=> NADPH + H+ + N-acetylglutamyl-phosphate  (cytoplasm)

16. arginine biosynthesis bifunctional protein ArgJ (215), EC 2.3.1.35
   N-acetyl-L-ornithine + L-glutamate <=> L-ornithine + N-acetyl-L-glutamate  (cytoplasm)

17. arginine N-succinyltransferase (217), EC 2.3.1.109
   succinyl-CoA + L-ornithine <=> CoA + N2-succinyl-L-ornithine  (cytoplasm)

18. ornithine aminotransferase__ornithine aminotransferase (760), EC 2.6.1.13
   L-ornithine + alpha-ketoglutarate => L-glutamate + L-glutamate gamma-semialdehyde  (cytoplasm)

19. aminotransferase (206), EC 2.6.1.5
   alpha-ketoglutarate + L-tyrosine <=> L-glutamate + p-hydroxyphenylpyruvate  (cytoplasm)

20. aromatic-amino-acid aminotransferase (227), EC 2.6.1.57
   p-hydroxyphenylpyruvate + L-glutamate <=> L-tyrosine + alpha-ketoglutarate  (cytoplasm)

21. Biomass equation (263)
   0.0005 phosphatidylethanolamine (dihexadec-9enoyl, n-C16:1) + 0.146 L-methionine + 0.176 L-phenylalanine + 0.428 L-leucine + 0.326 L-lysine + 0.241 L-threonine + 0.054 L-tryptophan + 0.21 L-proline + 0.18759 L-serine + 0.00215 NAD+ + 5e-05 NADH + 0.131 L-tyrosine + 0.402 L-valine + 0.0005 phosphatidylethanolamine (didodecanoyl, n-C12:0) + 0.0005 phosphatidylethanolamine (dihexadecanoyl, n-C16:0) + 0.00013 NADP+ + 0.0004 NADPH + 6e-06 CoA + 0.0005 cardiolipin (tetraoctadec-11-enoyl, n-C18:1) + 0.0005 cyclopropane phosphatidylethanolamine (dioctadec-11,12-cyclo-anoyl, n-C18:0 cyclo) + 0.0005 cyclopropane phosphatidylethanolamine (dihexadec-9,10-cyclo-anoyl, n-C16:0 cyclo) + 0.0005 cardiolipin (tetrahexadecanoyl, n-C16:0) + 0.0005 cardiolipin (tetradodecanoyl, n-C12:0) + 0.0005 cardiolipin (tetraoctadecanoyl, n-C18:0) + 0.0005 cardiolipin (tetrahexadec-9-enoyl, n-C16:1) + 0.25 L-glutamine + 0.25 L-glutamate + 0.276 L-isoleucine + 0.09 L-histidine + 0.229 L-asparagine + 0.0005 cyclopropane phosphatidylglycerol (dihexadec-9,10-cyclo-anoyl, n-C16:0 cyclo) + 0.087 L-cysteine + 0.229 L-aspartate + 0.582 glycine + 1e-05 FAD + 0.0247 dTTP + 0.0254 dGTP + 0.281 L-arginine + 0.488 L-alanine + 0.0005 heme o + 0.203 GTP + 0.05 5-methyl-THF + 5e-05 acetyl-CoA + 0.001 AMP + 0.171 ATP + 0.0254 dCTP + 0.0247 dATP + 0.126 CTP + 0.0005 cyclopropane phosphatidylglycerol (dioctadec-11,12-cyclo-anoyl, n-C18:0 cyclo) + 3e-06 succinyl-CoA + 0.003 UDP-D-glucose + 0.136 UTP + 0.0005 phosphatidylethanolamine (dioctadecanoyl, n-C18:0) + 0.0005 phosphatidylethanolamine (dioctadec-11-enoyl, n-C18:1) + 0.028 Peptidoglycan subunit of P.putida KT2440 + 0.0005 Phosphatidylglycerol (didodecanoyl, n-C12:0) + 0.0005 Phosphatidylglycerol (dihexadecanoyl, n-C16:0) + 0.0005 Phosphatidylglycerol (dioctadecanoyl, n-C18:0) + 0.032027 putrescine + 0.0005 siroheme => 0.7302 diphosphate + biomass + 45.5604 H+  (cytoplasm)

22. Thiazole synthase (1126)
   a ThiS persulfide + 1-deoxy-D-xylulose 5-phosphate + L-tyrosine + a ThiS-ThiF acyl-disulfide <=> 4-hydroxybenzyl alcohol + 4-methyl-5-(beta-hydroxyethyl)thiazole phosphate + a ThiS sulfur-carrier protein + a ThiF protein  (cytoplasm)

23. ThiE; thiamine biosynthesis-related protein (1128), EC 2.5.1.3
   4-amino-5-hydroxymethyl-2-methylpyrimidine-pyrophosphate + 4-methyl-5-(beta-hydroxyethyl)thiazole phosphate => diphosphate + thiamine-phosphate  (cytoplasm)

24. thiamine-monophosphate kinase (1125), EC 2.7.4.16
   ATP + thiamine-phosphate <=> ADP + Thiamine diphosphate  (cytoplasm)

25. tyrosyl-tRNA synthetase (1146), EC 6.1.1.1
   ATP + L-tyrosine + tRNAtyr => AMP + diphosphate + L-tyrosyl-tRNAtyr  (cytoplasm)

26. 2-oxoglutarate dehydrogenase complex (40)
   CoA + alpha-ketoglutarate + NAD+ => NADH + CO2 + succinyl-CoA + H+  (cytoplasm)

27. arginine-N-succinyltransferase (218), EC 2.3.1.109
   L-arginine + succinyl-CoA => CoA + N2-succinyl-L-arginine  (cytoplasm)

28. succinylarginine dihydrolase (1110), EC 3.5.3.-
   2 H2O + N2-succinyl-L-arginine => 2 Ammonia + CO2 + N2-succinyl-L-ornithine  (cytoplasm)

29. beta-ketoadipyl CoA thiolase (250), EC 2.3.1.174
   succinyl-CoA + acetyl-CoA => CoA + beta-ketoadipyl-CoA  (cytoplasm)

30. DapD; tetrahydrodipicolinate succinylase (353), EC 2.3.1.117
   TETRAHYDRODIPICOLINATE + succinyl-CoA + H2O => CoA + N-succinyl-2-amino-6-ketopimelate  (cytoplasm)

31. N-succinyldiaminopimelate-aminotransferase N-succinyldiaminopimelate-aminotransferase (744), EC 2.6.1.17
   alpha-ketoglutarate + N-succinyl-L,L-2,6-diaminopimelate <=> L-glutamate + N-succinyl-2-amino-6-ketopimelate  (cytoplasm)

32. aspartate aminotransferase__aspartate aminotransferase__aspartate aminotransferase (232), EC 2.6.1.1
   alpha-ketoglutarate + 3-sulfinoalanine <=> L-glutamate + 3-sulfinyl-pyruvate  (cytoplasm)

33. aspartate aminotransferase__aspartate aminotransferase__aspartate aminotransferase__putative aspartate aminotransferase__aminotransferase (233), EC 2.6.1.1
   L-aspartate + alpha-ketoglutarate <=> L-glutamate + oxaloacetate  (cytoplasm)

34. dihydrofolate:folylpolyglutamate synthetase; dihydrofolate synthetase (385), EC 6.3.2.12
   7,8-dihydropteroate + L-glutamate + ATP => ADP + phosphate + 7,8-Dihydrofolate  (cytoplasm)

35. putative dihydrofolate reductase__dihydrofolate reductase (936), EC 1.5.1.3
   H+ + 7,8-Dihydrofolate + NADPH => NADP+ + tetrahydrofolate  (cytoplasm)

36. 5-Methyltetrahydrofolate--homocysteine methyltransferase (138), EC 2.1.1.13
   5-methyl-THF + L-homocysteine <=> L-methionine + tetrahydrofolate  (cytoplasm)

37. AICAR transformylase (187), EC 2.1.2.3
   AICAR + N10-formyl-THF <=> tetrahydrofolate + phosphoribosyl-formamido-carboxamide  (cytoplasm)

38. Gcv2; Glycine cleavage system (lumped rxn.)__Gcv1; Glycine cleavage system (lumped rxn.) (478)
   glycine + tetrahydrofolate + NAD+ => Ammonia + NADH + CO2 + H+ + 5,10-methylene-THF  (cytoplasm)

39. 3-methyl-2-oxobutanoate hydroxymethyltransferase (87), EC 2.1.2.11
   2-keto-isovalerate + 5,10-methylene-THF + H2O => tetrahydrofolate + 2-dehydropantoate  (cytoplasm)

40. putative phosphoribosylglycinamide formyltransferase (1012), EC 2.1.2.2
   5-phospho-ribosyl-glycineamide + N10-formyl-THF <=> tetrahydrofolate + 5'-phosphoribosyl-N-formylglycineamide  (cytoplasm)

41. serine hydroxymethyltransferase__serine hydroxymethyltransferase (1078), EC 2.1.2.1
   5,10-methylene-THF + H2O + glycine <=> L-serine + tetrahydrofolate  (cytoplasm)

42. Spontaneous: Formaldehyde to 5,10-methylene-THF (1093)
   tetrahydrofolate + formaldehyde => H2O + 5,10-methylene-THF  (cytoplasm)

43. 5,10-methylenetetrahydrofolate reductase (131), EC 1.5.1.20
   H+ + 5,10-methylene-THF + NADH => NAD+ + 5-methyl-THF  (cytoplasm)

44. FolD; bifunctional tetrahydrofolate dehydrogenase / cyclohydrolase (456), EC 1.5.1.5
   5,10-methylene-THF + NADP+ <=> NADPH + H+ + 5,10-methenyl-THF  (cytoplasm)

45. FolD bifunctional protein [includes: methylenetetrahydrofolate dehydrogenase; methenyltetrahydrofolate cyclohydrolase__FolD; bifunctional tetrahydrofolate dehydrogenase / cyclohydrolase__folD bifunctional protein (455), EC 3.5.4.9
   5,10-methenyl-THF + H2O <=> N10-formyl-THF  (cytoplasm)

46. formyltetrahydrofolate deformylase__formyltetrahydrofolate deformylase__formyltetrahydrofolate deformylase__formyltetrahydrofolate deformylase (462), EC 3.5.1.10
   H2O + N10-formyl-THF => tetrahydrofolate + formate  (cytoplasm)

47. formate dehydrogenase-N (459), EC 1.2.1.2
   formate + NAD+ => NADH + CO2 + H+  (cytoplasm)

48. peptide deformylase__peptide deformylase (777), EC 3.5.1.88
   formyl-L-methionyl peptide + H2O <=> formate + methionyl peptide  (cytoplasm)

49. PurT; phosphoribosylglycinamide formyltransferase 2 (850), EC 2.1.2.-
   ATP + formate + 5-phospho-ribosyl-glycineamide => ADP + phosphate + 5'-phosphoribosyl-N-formylglycineamide  (cytoplasm)

50. phosphoribosylformylglycinamidine synthase (826), EC 6.3.5.3
   H2O + L-glutamine + 5'-phosphoribosyl-N-formylglycineamide + ATP => ADP + L-glutamate + phosphate + 5-phosphoribosyl-N-formylglycineamidine  (cytoplasm)

51. putative phosphoribosylaminoimidazole synthetase (1009), EC 6.3.3.1
   5-phosphoribosyl-N-formylglycineamidine + ATP => ADP + phosphate + 5-aminoimidazole ribonucleotide  (cytoplasm)

52. phosphoribosylaminoimidazole carboxylase atpase subunit (824), EC 6.3.4.18
   HCO3- + 5-aminoimidazole ribonucleotide + ATP => ADP + phosphate + N5-carboxyaminoimidazole ribonucleotide  (cytoplasm)

53. phosphoribosylaminoimidazole carboxylase (823)
   N5-carboxyaminoimidazole ribonucleotide <=> 4-carboxyaminoimidazole ribonucleotide  (cytoplasm)

54. phosphoribosylaminoimidazole-succinocarboxamide synthase (825), EC 6.3.2.6
   L-aspartate + 4-carboxyaminoimidazole ribonucleotide + ATP => ADP + phosphate + 5'-phosphoribosyl-4-(N-succinocarboxamide)-5-aminoimidazole  (cytoplasm)

55. adenylosuccinate lyase (181), EC 4.3.2.2
   5'-phosphoribosyl-4-(N-succinocarboxamide)-5-aminoimidazole <=> AICAR + fumarate  (cytoplasm)

56. adenylosuccinate lyase (180), EC 4.3.2.2
   adenylo-succinate <=> AMP + fumarate  (cytoplasm)

57. argininosuccinate lyase (222), EC 4.3.2.1
   L-arginino-succinate <=> fumarate + L-arginine  (cytoplasm)

58. arginine deiminase (216), EC 3.5.3.6
   L-arginine + H2O => Ammonia + citrulline  (cytoplasm)

59. argininosuccinate synthase (224), EC 6.3.4.5
   ATP + citrulline + L-aspartate => AMP + diphosphate + L-arginino-succinate  (cytoplasm)

60. ornithine carbamoyltransferase, catabolic__ornithine carbamoyltransferase (761), EC 2.1.3.3
   L-ornithine + carbamoyl-phosphate <=> phosphate + citrulline  (cytoplasm)

61. arginyl-tRNA synthetase (226), EC 6.1.1.19
   ATP + L-arginine + tRNAarg => AMP + diphosphate + L-arginyl-tRNAarg  (cytoplasm)

62. biosynthetic arginine decarboxylase (264), EC 4.1.1.19
   L-arginine => CO2 + agmatine  (cytoplasm)

63. agmatinase (186), EC 3.5.3.11
   H2O + agmatine => urea + putrescine  (cytoplasm)

64. Carboxynorspermidine dehydrogenase (282)
   L-aspartate-semialdehyde + putrescine => carboxynorspermidine  (cytoplasm)

65. Carboxynorspermidine decarboxylase (281)
   carboxynorspermidine => CO2 + spermidine  (cytoplasm)

66. putative arginase (902), EC 3.5.3.1
   H2O + canavanine <=> urea + L-canaline  (cytoplasm)

67. urease (1168), EC 3.5.1.5
   H2O + urea => 2 Ammonia + CO2  (cytoplasm)

68. ornithine carbamoyltransferase, catabolic__ornithine carbamoyltransferase (762), EC 2.1.3.3
   L-canaline + carbamoyl-phosphate <=> phosphate + O-ureidohomoserine  (cytoplasm)

69. argininosuccinate synthase (225), EC 6.3.4.5
   L-aspartate + O-ureidohomoserine + ATP => AMP + diphosphate + canavaninosuccinate  (cytoplasm)

70. argininosuccinate lyase (223), EC 4.3.2.1
   canavaninosuccinate => fumarate + canavanine  (cytoplasm)

71. maleate cis-trans isomerase (679), EC 5.2.1.1
   maleate <=> fumarate  (cytoplasm)

72. putative fumarate hydratase__fumarase C (fumarate hydratase Class II)__fumarate hydratase class II (944), EC 4.2.1.2
   malate <=> H2O + fumarate  (cytoplasm)

73. L-arginine pyruvate transaminase (611)
   pyruvate + L-arginine <=> L-alanine + 2-Oxoarginine  (cytoplasm)

74. 8-amino-7-oxononanoate synthase (148), EC 2.3.1.47
   L-alanine + pimeloyl-CoA => CO2 + CoA + 7-keto-8-aminopelargonate  (cytoplasm)

75. adenosylmethionine-8-amino-7-oxononanoate aminotransferase (178), EC 2.6.1.62
   S-adenosyl-L-methionine + 7-keto-8-aminopelargonate <=> S-adenosyl-4-methylthio-2-oxobutanoate + 7,8-diaminopelargonate  (cytoplasm)

76. dethiobiotin synthetase (373), EC 6.3.3.3
   CO2 + 7,8-diaminopelargonate + ATP => ADP + dethiobiotin + phosphate  (cytoplasm)

77. biotin synthase (266), EC 2.8.1.6
   dethiobiotin + S + 2 S-adenosyl-L-methionine <=> 2 L-methionine + 2 5'-Deoxyadenosine + 9-mercaptodethiobiotin  (cytoplasm)

78. biotin synthase (265), EC 2.8.1.6
   9-mercaptodethiobiotin <=> biotin  (cytoplasm)

79. 5-methyltetrahydropteroyltriglutamate--homocyst eine methyltransferase (139), EC 2.1.1.14
   5-methyltetrahydropteroyltri-L-glutamate + L-homocysteine <=> L-methionine + tetrahydropteroyltri-L-glutamate  (cytoplasm)

80. methionine gamma-lyase (696), EC 4.4.1.11
   H2O + L-methionine => Ammonia + methanethiol + 2-oxobutanoate  (cytoplasm)

81. acetolactate synthase isozyme__putative acetohydroxyacid synthase__putative acetolactate synthase large subunit (155), EC 2.2.1.6
   2-oxobutanoate + pyruvate => CO2 + 2-aceto-2-hydroxy-butyrate  (cytoplasm)

82. ketol-acid reductoisomerase (600), EC 1.1.1.86
   NADPH + H+ + 2-aceto-2-hydroxy-butyrate <=> NADP+ + 2,3-dihydroxy-3-methylvalerate  (cytoplasm)

83. putative dihydroxy-acid dehydratase__dihydroxy-acid dehydratase (938), EC 4.2.1.9
   2,3-dihydroxy-3-methylvalerate => H2O + 2-keto-3-methyl-valerate  (cytoplasm)

84. branched-chain alpha;-keto acid dehydrogenase (267), EC 1.2.1.25
   NAD+ + CoA + 2-keto-3-methyl-valerate => NADH + CO2 + H+ + S-2-methyl-butyryl-CoA  (cytoplasm)

85. acyl-CoA dehydrogenase 2-Methyl-butanoyl-CoA (167), EC 1.3.99.12
   FAD + S-2-methyl-butyryl-CoA => FADH2 + tiglyl-CoA  (cytoplasm)

86. putative enoyl-CoA hydratase__putative enoyl-CoA hydratase__putative phenylacetic acid degradation enoyl-CoA hydratase (941), EC 4.2.1.17
   H2O + tiglyl-CoA <=> 2-methyl-3-hydroxybutyryl-CoA  (cytoplasm)

87. 3-hydroxyacyl-CoA dehydrogenase (2-Methylacetoacetyl-CoA) (69), EC 1.1.1.178
   2-methyl-3-hydroxybutyryl-CoA + NAD+ <=> NADH + 2-methylacetoacetyl-CoA + H+  (cytoplasm)

88. 2-Methylacetyl-CoA thiolase (31), EC 2.3.1.9
   2-methylacetoacetyl-CoA + CoA => propionyl-CoA + acetyl-CoA  (cytoplasm)

89. 2-methylcitrate synthase (34), EC 2.3.3.5
   H2O + propionyl-CoA + oxaloacetate => 2-methylcitrate + CoA  (cytoplasm)

90. methylaconitase methylaconitase (700), EC 4.2.1.79
   2-methylcitrate => H2O + 2-methyl-cis-aconitate  (cytoplasm)

91. methylaconitase methylaconitase (699), EC 4.2.1.99
   methylisocitrate <=> H2O + 2-methyl-cis-aconitate  (cytoplasm)

92. acyl-coenzyme A dehydrogenase__putative acyl-CoA dehydrogenase (175), EC 1.3.99.3
   FADH2 + acrylyl-CoA <=> FAD + propionyl-CoA  (cytoplasm)

93. 2-isopropylmalate synthase (24), EC 2.3.3.13
   acetyl-CoA + H2O + 2-keto-isovalerate => CoA + 2-isopropylmalate  (cytoplasm)

94. 3-isopropylmalate dehydratase__3-isopropylmalate dehydratase (78), EC 4.2.1.33
   2-isopropylmalate <=> H2O + isopropylmaleate  (cytoplasm)

95. 3-isopropylmalate dehydratase__3-isopropylmalate dehydratase (79), EC 4.2.1.33
   3-isopropylmalate <=> H2O + isopropylmaleate  (cytoplasm)

96. acetate CoA-transferase (151), EC 2.8.3.8
   butyryl-CoA + acetate <=> butyrate + acetyl-CoA  (cytoplasm)

97. acetyl-CoA:ACP transacylase (157), EC 2.3.1.38
   ACP + acetyl-CoA <=> CoA + acetylACP  (cytoplasm)

98. 3-oxoacyl-[acyl-carrier-protein] synthase__3-oxoacyl-[acyl-carrier-protein] synthase I__3-oxoacyl-[acyl-carrier-protein] synthase II__putative 3-oxoacyl-(Acyl-carrier-protein) synthase III (101), EC 2.3.1.41
   acetylACP + malonylACP => CO2 + ACP + acetoacetylACP  (cytoplasm)

99. lipid A biosynthesis lauroyl acyltransferase__lipid A biosynthesis lauroyl acyltransferase (632), EC 2.3.1.-
   KDO2-lipid IVA + Dodecanoyl-ACP (n-C12:0ACP) <=> ACP + KDO2-(lauroyl)-lipid IVA  (cytoplasm)

100. LpxD; UDP-3-O-[3-hydroxymyristoyl] glucosamine N-acyltransferase (658), EC 2.3.1.-
   (R)-3-Hydroxytetradecanoyl-[acyl-carrier protein] + UDP-3-O-(3-hydroxymyristoyl)glucosamine <=> ACP + UDP-2,3-bis(3-hydroxymyristoyl)glucosamine  (cytoplasm)

101. malonyl CoA-acyl carrier protein transacylase__putative malonyl-CoA-acyl carrier protein transacylase (685), EC 2.3.1.39
   malonyl-CoA + ACP <=> CoA + malonylACP  (cytoplasm)

102. 3-oxoacyl-[acyl-carrier-protein] synthase (n-C10:0)__3-oxoacyl-[acyl-carrier-protein] synthase (n-C10:0) (102), EC 2.3.1.41
   Octanoyl-ACP (n-C8:0ACP) + malonylACP + H+ => CO2 + 3-oxodecanoyl-[acyl-carrier protein] + ACP  (cytoplasm)

103. 3-oxoacyl-[acyl-carrier-protein] reductase (n-C10:0) (89), EC 1.1.1.100
   3-oxodecanoyl-[acyl-carrier protein] + H+ + NADPH <=> NADP+ + (R)-3-Hydroxydecanoyl-[acyl-carrier protein]  (cytoplasm)

104. 3-hydroxyacyl-[acyl-carrier-protein] dehydratase (n-C10:0)__3-hydroxyacyl-[acyl-carrier-protein] dehydratase (n-C10:0) (51), EC 4.2.1.60
   (R)-3-Hydroxydecanoyl-[acyl-carrier protein] => H2O + trans-Delta2-decenoyl-ACP  (cytoplasm)

105. enoyl-[acyl-carrier-protein] reductase (NADH) (n-C10:0) (424), EC 1.3.1.9
   NADH + H+ + trans-Delta2-decenoyl-ACP => NAD+ + Decanoyl-ACP (n-C10:0ACP)  (cytoplasm)

106. 3-oxoacyl-[acyl-carrier-protein] synthase (n-C12:0)__3-oxoacyl-[acyl-carrier-protein] synthase (n-C12:0) (103), EC 2.3.1.41
   malonylACP + H+ + Decanoyl-ACP (n-C10:0ACP) => CO2 + 3-oxododecanoyl-[acyl-carrier protein] + ACP  (cytoplasm)

107. 3-oxoacyl-[acyl-carrier-protein] reductase (n-C12:0) (90), EC 1.1.1.100
   3-oxododecanoyl-[acyl-carrier protein] + H+ + NADPH <=> NADP+ + (R)-3-Hydroxydodecanoyl-[acyl-carrier protein]  (cytoplasm)

108. 3-hydroxyacyl-[acyl-carrier-protein] dehydratase (n-C12:0)__3-hydroxyacyl-[acyl-carrier-protein] dehydratase (n-C12:0) (52), EC 4.2.1.61
   (R)-3-Hydroxydodecanoyl-[acyl-carrier protein] => H2O + trans-tetradec-2-enoyl-CoA  (cytoplasm)

109. 3-hydroxyacyl-CoA dehydratase (3-hydroxytetradecanoyl-CoA)__3-hydroxyacyl-CoA dehydratase (3-hydroxytetradecanoyl-CoA) (68), EC 4.2.1.17
   (S)-3-Hydroxytetradecanoyl-CoA <=> H2O + trans-tetradec-2-enoyl-CoA  (cytoplasm)

110. acyl-CoA dehydrogenase (tetradecanoyl-CoA) (174), EC 1.3.99.3
   Tetradecanoyl-CoA (n-C14:0CoA) + FAD <=> FADH2 + trans-tetradec-2-enoyl-CoA  (cytoplasm)

111. enoyl-[acyl-carrier-protein] reductase (NADH) (n-C12:0) (425), EC 1.3.1.9
   NADH + H+ + trans-tetradec-2-enoyl-CoA => NAD+ + Dodecanoyl-ACP (n-C12:0ACP)  (cytoplasm)

112. 1-tetradecanoyl-sn-glycerol 3-phosphate O-acyltransferase (n-C12:0) (10), EC 2.3.1.51
   Dodecanoyl-ACP (n-C12:0ACP) + 1-dodecanoyl-sn-glycerol 3-phosphate => ACP + 1,2-didodecanoyl-sn-glycerol 3-phosphate  (cytoplasm)

113. myristoyl-acyl carrier protein (ACP)-dependent acyltransferase (718), EC 2.3.1.-
   myristoylACP + KDO2-(lauroyl)-lipid IVA <=> ACP + KDO2-lipid A  (cytoplasm)

114. myristoyl-acyl carrier protein (ACP)-dependent acyltransferase__myristoyl-acyl carrier protein (ACP)-dependent acyltransferase (719), EC 2.3.1.-
   KDO2-(palmitoleoyl)-lipid IVA + myristoylACP <=> ACP + KDO2-lipid A, cold adapted  (cytoplasm)

115. palmitoleoyl acyltransferase__palmitoleoyl acyltransferase (769), EC 2.3.1.-
   cis-hexadec-9-enoyl-[acyl-carrier protein] (n-C16:1) + KDO2-lipid IVA <=> ACP + KDO2-(palmitoleoyl)-lipid IVA  (cytoplasm)

116. putative acyl carrier protein phosphodiesterase__acyl carrier protein phosphodiesterase (871), EC 3.1.4.14
   H2O + ACP <=> pantetheine 4'-phosphate + apo-[acp]  (cytoplasm)

117. PcpS; phosphopanteinyl transferase (774), EC 2.7.8.7
   CoA + apo-[acp] => H+ + ACP + adenosine-3',5'-bisphosphate  (cytoplasm)

118. (R)-3-hydroxydecanoyl-ACP:CoA transacylase (1060)
   CoA + (R)-3-Hydroxydecanoyl-[acyl-carrier protein] <=> ACP + beta-hydroxydecanoyl-CoA  (cytoplasm)

119. CysQ; 3'-5'-bisphopshate nucleotidase (335), EC 3.1.3.7
   adenosine-3',5'-bisphosphate + H2O => AMP + phosphate  (cytoplasm)

120. phosphoadenosine phosphosulfate reductase (808), EC 1.8.4.8
   sulfite + an oxidized thioredoxin + adenosine-3',5'-bisphosphate <=> phosphoadenosine-5'-phosphosulfate + a reduced thioredoxin  (cytoplasm)

121. putative ribonucleoside-diphosphate reductase beta chain (1019), EC 1.17.4.1
   a reduced thioredoxin + UDP => dUDP + H2O + an oxidized thioredoxin  (cytoplasm)

122. putative ribonucleoside-diphosphate reductase beta chain (1020), EC 1.17.4.1
   dADP + H2O + an oxidized thioredoxin => ADP + a reduced thioredoxin  (cytoplasm)

123. ribonucleoside-diphosphate reductase (1066), EC 1.17.4.1
   CDP + a reduced thioredoxin => dCDP + H2O + an oxidized thioredoxin  (cytoplasm)

124. putative ribonucleoside-diphosphate reductase beta chain (1021), EC 1.17.4.1
   H2O + dGDP + an oxidized thioredoxin => GDP + a reduced thioredoxin  (cytoplasm)

125. ribonucleoside-diphosphate reductase (1067), EC 1.17.4.1
   a reduced thioredoxin + GDP => dGDP + H2O + an oxidized thioredoxin  (cytoplasm)

126. thioredoxin reductase (1129), EC 1.8.1.9
   an oxidized thioredoxin + H+ + NADPH => NADP+ + a reduced thioredoxin  (cytoplasm)

127. ribonucleoside-diphosphate reductase (1068), EC 1.17.4.1
   ADP + a reduced thioredoxin => dADP + H2O + an oxidized thioredoxin  (cytoplasm)

128. deoxyadenylate kinase (365), EC 2.7.4.11
   dAMP + ATP <=> dADP + ADP  (cytoplasm)

129. nucleoside diphosphate kinase (750), EC 2.7.4.6
   ATP + dADP <=> dATP + ADP  (cytoplasm)

130. deoxyguanylate kinase (dGMP:ATP) (366), EC 2.7.4.8
   ATP + dGMP <=> dGDP + ADP  (cytoplasm)

131. nucleoside diphosphate kinase (752), EC 2.7.4.6
   dGDP + ATP <=> dGTP + ADP  (cytoplasm)

132. putative deoxyguanosinetriphosphate triphosphohydrolase (931), EC 3.1.5.1
   dGTP + H2O => deoxyguanosine + Inorganic triphosphate  (cytoplasm)

133. putative cob(I)yrinic acid a,c-diamide adenosyltransferase (924), EC 2.5.1.17
   ATP + cob(I)yrinic acid a,c-diamide + H2O <=> Inorganic triphosphate + adenosyl-cobyrinic acid a,c-diamide  (cytoplasm)

134. putative cob(I)yrinic acid a,c-diamide adenosyltransferase (925), EC 2.5.1.17
   H2O + Cob(I)alamin + ATP <=> Inorganic triphosphate + coenzyme B12  (cytoplasm)

135. putative polyphosphate kinase (1014), EC 2.7.4.1
   diphosphate + ATP <=> ADP + Inorganic triphosphate  (cytoplasm)

136. putative cobyric acid synthase protein (926), EC 6.3.5.10
   adenosyl-cobyrinic acid a,c-diamide + 4 ATP + 4 H2O + 4 L-glutamine => 4 ADP + 4 L-glutamate + 4 phosphate + adenosyl-cobyrate  (cytoplasm)

137. GlnT; glutamine synthetase III__glutamine synthetase__putative glutamine synthetase__putative glutamine synthetase__putative glutamine synthetase__putative glutamine synthetase__putative glutamine synthetase (487), EC 6.3.1.2
   Ammonia + ATP + L-glutamate => ADP + L-glutamine + phosphate  (cytoplasm)

138. amidophosphoribosyltransferase (204), EC 2.4.2.14
   5-phosphoribosyl 1-pyrophosphate + H2O + L-glutamine => L-glutamate + diphosphate + 5-phospho-beta-D-ribosyl-amine  (cytoplasm)

139. phosphoribosylamine--glycine ligase (822), EC 6.3.4.13
   glycine + 5-phospho-beta-D-ribosyl-amine + ATP => ADP + phosphate + 5-phospho-ribosyl-glycineamide  (cytoplasm)

140. glutamate 5-kinase (505), EC 2.7.2.11
   L-glutamate + ATP => ADP + L-glutamate-5-phosphate  (cytoplasm)

141. gamma-glutamyl phosphate reductase (476), EC 1.2.1.41
   NADPH + L-glutamate-5-phosphate + H+ => NADP+ + phosphate + L-glutamate gamma-semialdehyde  (cytoplasm)

142. Spontaneous: L-glutamate 5-semialdehyde dehydratase (1095)
   L-glutamate gamma-semialdehyde <=> H2O + pyrroline 5-carboxylate  (cytoplasm)

143. bifunctional PutA protein (262), EC 1.5.1.12
   NAD+ + 2 H2O + pyrroline 5-carboxylate => NADH + L-glutamate + H+  (cytoplasm)

144. glutamate--cysteine ligase (506), EC 6.3.2.2
   L-cysteine + L-glutamate + ATP => ADP + phosphate + L-gamma-glutamylcysteine  (cytoplasm)

145. glutathione synthetase (517), EC 6.3.2.3
   L-gamma-glutamylcysteine + glycine + ATP => ADP + phosphate + glutathione  (cytoplasm)

146. lactoylglutathione lyase (605), EC 4.4.1.5
   S-lactoyl-glutathione <=> glutathione + methylglyoxal  (cytoplasm)

147. putative hydroxyacylglutathione hydrolase (967), EC 3.1.2.6
   H2O + S-lactoyl-glutathione <=> D-Lactate + glutathione  (cytoplasm)

148. probable D-lactate dehydrogenase (844), EC 1.1.1.28
   D-Lactate + NAD+ <=> NADH + pyruvate + H+  (cytoplasm)

149. 1-deoxy-D-xylulose-5-phosphate synthase (3), EC 2.2.1.7
   pyruvate + D-glyceraldehyde-3-phosphate => CO2 + 1-deoxy-D-xylulose 5-phosphate  (cytoplasm)

150. 1-deoxy-D-xylulose 5-phosphate reductoisomerase (2), EC 1.1.1.267
   NADPH + H+ + 1-deoxy-D-xylulose 5-phosphate => NADP+ + 2-C-methyl-D-erythritol-4-phosphate  (cytoplasm)

151. 2-C-methyl-D-erythritol 4-phosphate cytidylyltransferase (17), EC 2.7.7.60
   CTP + 2-C-methyl-D-erythritol-4-phosphate => diphosphate + 4-(cytidine 5'-diphospho)-2-C-methyl-D-erythritol  (cytoplasm)

152. 4-diphosphocytidyl-2-C-methyl-D-erythritol kinase (118), EC 2.7.1.148
   4-(cytidine 5'-diphospho)-2-C-methyl-D-erythritol + ATP => ADP + 2-phospho-4-(cytidine 5'-diphospho)-2-C-methyl-D-erythritol  (cytoplasm)

153. 2-C-methyl-D-erythritol 2,4-cyclodiphosphate synthase (16), EC 4.6.1.12
   2-phospho-4-(cytidine 5'-diphospho)-2-C-methyl-D-erythritol => CMP + 2-C-methyl-D-erythritol-2,4-cyclodiphosphate  (cytoplasm)

154. 1-hydroxy-2-methyl-2-(E)-butenyl 4-diphosphate synthase (6), EC 1.17.4.3
   2-C-methyl-D-erythritol-2,4-cyclodiphosphate => H2O + 1-hydroxy-2-methyl-2-(E)-butenyl 4-diphosphate  (cytoplasm)

155. 4-hydroxy-3-methylbut-2-enyl diphosphate reductase (122), EC 1.17.1.2
   NADPH + H+ + 1-hydroxy-2-methyl-2-(E)-butenyl 4-diphosphate => NADP+ + H2O + dimethylallyl-PP  (cytoplasm)

156. geranyl diphosphate synthase (485), EC 2.5.1.1
   Delta3-isopentenyl-PP + dimethylallyl-PP => diphosphate + geranyl-PP  (cytoplasm)

157. geranyltranstransferase (486), EC 2.5.1.10
   Delta3-isopentenyl-PP + geranyl-PP => diphosphate + trans, trans-farnesyl diphosphate  (cytoplasm)

158. putative protoheme IX farnesyltransferase (1015), EC 2.5.1.-
   trans, trans-farnesyl diphosphate + protoheme IX + H2O => diphosphate + heme o  (cytoplasm)

159. undecaprenyl pyrophosphate synthetase (1163), EC 2.5.1.31
   trans, trans-farnesyl diphosphate + Delta3-isopentenyl-PP => diphosphate + 2-cis,6-trans,10-trans-geranylgeranyl diphosphate  (cytoplasm)

160. undecaprenyl pyrophosphate synthetase (1164), EC 2.5.1.31
   trans, trans-farnesyl diphosphate + 8 Delta3-isopentenyl-PP => 8 diphosphate + undecaprenyl diphosphate  (cytoplasm)

161. undecaprenyl-diphosphatase (1161), EC 3.6.1.27
   H2O + undecaprenyl diphosphate => phosphate + H+ + undecaprenyl phosphate  (cytoplasm)

162. phospho-N-acetylmuramoyl-pentapeptide-transferase (meso-2,6-diaminopimelate) (818), EC 2.7.8.13
   UDP-N-acetylmuramoyl-L-alanyl-D-glutamyl-meso-2,6-diaminopimeloyl-D-alanyl-D-alanine + undecaprenyl phosphate => UMP + Undecaprenyl-diphospho-N-acetylmuramoyl-L-alanyl-D-glutamyl-meso-2,6-diaminopimeloyl-D-alanyl-D-alanine  (cytoplasm)

163. 5'-nucleotidase (UMP) (146), EC 3.1.3.5
   UMP + H2O => phosphate + uridine  (cytoplasm)

164. Nucleoside hydrolase (uridine); IunH (754), EC 3.2.2.2
   uridine + H2O => D-ribose + uracil  (cytoplasm)

165. PydA; dihydropyrimidine dehydrogenase (1045), EC 1.3.1.2
   DIHYDROURACIL + NADP+ <=> NADPH + uracil + H+  (cytoplasm)

166. ribosomal large subunit pseudouridine synthase C__tRNA pseudouridine synthase B__ribosomal large subunit pseudouridine synthase B__ribosomal large subunit pseudouridine synthase A__pseudouridylate synthase I (1071), EC 4.2.1.70
   D-ribose-5-phosphate + uracil <=> H2O + pseudouridine 5'-phosphate  (cytoplasm)

167. uracil phosphoribosyltransferase__bifunctional protein [pyrimidine operon regulatory protein; uracil phosphoribosyltransferase] (1167), EC 2.4.2.9
   uracil + 5-phosphoribosyl 1-pyrophosphate => UMP + diphosphate  (cytoplasm)

168. UDP-2,3-diacylglucosamine hydrolase (1151)
   H2O + UDP-2,3-bis(3-hydroxymyristoyl)glucosamine <=> UMP + 2,3-bis(3-hydroxymyristoyl)-beta-D-glucosaminyl 1-phosphate  (cytoplasm)

169. lipid-A-disaccharide synthase (633), EC 2.4.1.182
   UDP-2,3-bis(3-hydroxymyristoyl)glucosamine + 2,3-bis(3-hydroxymyristoyl)-beta-D-glucosaminyl 1-phosphate => UDP + lipid A disaccharide  (cytoplasm)

170. tetraacyldisaccharide 4'-kinase (1122), EC 2.7.1.130
   ATP + lipid A disaccharide => ADP + lipid IVA  (cytoplasm)

171. 3-deoxy-d-manno-octulosonic-acid transferase (49), EC 2.-.-.-
   CMP-3-deoxy-D-manno-octulosonate + lipid IVA <=> CMP + (KDO)-lipid IVA  (cytoplasm)

172. KDO transferase (599), EC 2.-.-.-
   CMP-3-deoxy-D-manno-octulosonate + (KDO)-lipid IVA <=> CMP + KDO2-lipid IVA  (cytoplasm)

173. uridylate kinase (1171), EC 2.7.4.-
   UMP + ATP <=> UDP + ADP  (cytoplasm)

174. putative arsenate reductase (903)
   ribose-1-arsenate + dihydrolipoate <=> D-ribose + Lipoate + arsenite  (cytoplasm)

175. putative ribokinase (1018), EC 2.7.1.15
   ATP + D-ribose => ADP + D-ribose-5-phosphate  (cytoplasm)

176. putative transketolase__transketolase _transketolase (1033), EC 2.2.1.1
   D-ribose-5-phosphate + D-xylulose-5-phosphate <=> D-glyceraldehyde-3-phosphate + D-sedoheptulose-7-phosphate  (cytoplasm)

177. fructose-bisphosphate aldolase (465), EC 4.1.2.13
   fructose-1,6-bisphosphate <=> dihydroxy-acetone-phosphate + D-glyceraldehyde-3-phosphate  (cytoplasm)

178. glyceraldehyde 3-phosphate dehydrogenase _glyceraldehyde-3-phosphate dehydrogenase (518), EC 1.2.1.12
   phosphate + D-glyceraldehyde-3-phosphate + NAD+ <=> NADH + H+ + 1,3-diphosphateglycerate  (cytoplasm)

179. phosphoglycerate kinase (815), EC 2.7.2.3
   ATP + 3-phosphoglycerate <=> ADP + 1,3-diphosphateglycerate  (cytoplasm)

180. putative aldehyde dehydrogenase (885), EC 1.2.1.3
   D-glyceraldehyde-3-phosphate + H2O + NAD+ <=> NADH + H+ + 3-phosphoglycerate  (cytoplasm)

181. 2,3-bisphosphoglycerate-independent phosphoglycerate mutase (11), EC 5.4.2.1
   3-phosphoglycerate <=> 2-phosphoglycerate  (cytoplasm)

182. enolase enolase (423), EC 4.2.1.11
   2-phosphoglycerate <=> H2O + phosphoenolpyruvate  (cytoplasm)

183. 2-dehydro-3-deoxyphosphooctonate aldolase (19), EC 2.5.1.55
   phosphoenolpyruvate + H2O + D-arabinose 5-phosphate => phosphate + 3-deoxy-D-manno-octulosonate 8-P  (cytoplasm)

184. 3-deoxy-D-manno-octulosonate 8-phosphate phosphatase (48), EC 3.1.3.45
   3-deoxy-D-manno-octulosonate 8-P + H2O => phosphate + 3-deoxy-D-manno-octulosonate  (cytoplasm)

185. 3-deoxy-manno-octulosonate cytidylyltransferase (50), EC 2.7.7.38
   CTP + 3-deoxy-D-manno-octulosonate => diphosphate + CMP-3-deoxy-D-manno-octulosonate  (cytoplasm)

186. phospho-2-dehydro-3-deoxyheptonate aldolase, Tyr-sensitive__phospho-2-dehydro-3-deoxyheptonate aldolase__phospho-2-dehydro-3-deoxyheptonate aldolase (807), EC 2.5.1.54
   phosphoenolpyruvate + H2O + D-erythrose-4-phosphate => phosphate + 3-deoxy-D-arabino-heptulosonate-7-phosphate  (cytoplasm)

187. 3-dehydroquinate synthase (46), EC 4.2.3.4
   3-deoxy-D-arabino-heptulosonate-7-phosphate => phosphate + 3-dehydroquinate  (cytoplasm)

188. 3-dehydroquinate dehydratase__3-dehydroquinate dehydratase__putative dehydroquinate dehydratase (45), EC 4.2.1.10
   3-dehydroquinate <=> H2O + 3-dehydro-shikimate  (cytoplasm)

189. shikimate dehydrogenase__shikimate dehydrogenase (1082), EC 1.1.1.25
   shikimate + NADP+ <=> NADPH + H+ + 3-dehydro-shikimate  (cytoplasm)

190. phosphoenolpyruvate carboxylase (810), EC 4.1.1.31
   H2O + CO2 + phosphoenolpyruvate => phosphate + oxaloacetate  (cytoplasm)

191. citrate synthase (310), EC 2.3.3.1
   oxaloacetate + H2O + acetyl-CoA => citrate + CoA  (cytoplasm)

192. aconitate hydratase__aconitate hydrase B__aconitate hydratase 1 (165), EC 4.2.1.3
   citrate <=> H2O + cis-aconitate  (cytoplasm)

193. aconitate hydratase__aconitate hydrase B__aconitate hydratase 1 (164), EC 4.2.1.3
   H2O + cis-aconitate <=> isocitrate  (cytoplasm)

194. isocitrate dehydrogenase [NADP]__isocitrate dehydrogenase [NADP] (594), EC 1.1.1.42
   isocitrate + NADP+ => NADPH + CO2 + H+ + alpha-ketoglutarate  (cytoplasm)

195. 2-oxoglutarate dehydrogenase E1 component (41), EC 1.2.4.2
   dihydrolipoyltranssuccinylase N6-(lipoyl)lysine + alpha-ketoglutarate => CO2 + dihydrolipoyltranssuccinylase N6-(S-succinyldihydrolipoyl)lysine  (cytoplasm)

196. dihydrolipoyllysine-residue succinyltransferase component of 2- oxoglutarate dehydrogenase complex (390), EC 2.3.1.61
   dihydrolipoyltranssuccinylase N6-(dihydrolipoyl)lysine + succinyl-CoA <=> CoA + dihydrolipoyltranssuccinylase N6-(S-succinyldihydrolipoyl)lysine  (cytoplasm)

197. glutamate synthase__glutamate synthase__putative glutamate synthase (509), EC 1.4.1.13
   L-glutamine + NADPH + H+ + alpha-ketoglutarate => NADP+ + 2 L-glutamate  (cytoplasm)

198. glutamate racemase (508), EC 5.1.1.3
   L-glutamate <=> D-Glutamate  (cytoplasm)

199. UDP-N-acetylmuramoylalanine--D-glutamate ligase (1158), EC 6.3.2.9
   UDP-N-acetylmuramoyl-L-alanine + D-Glutamate + ATP => ADP + phosphate + UDP-N-acetylmuramoyl-L-alanyl-D-glutamate  (cytoplasm)

200. UDP-N-acetylmuramoylalanyl-D-glutamate--2,6-diaminopimelate ligase (1159), EC 6.3.2.13
   meso-diaminopimelate + UDP-N-acetylmuramoyl-L-alanyl-D-glutamate + ATP => ADP + phosphate + UDP-N-acetylmuramoyl-L-alanyl-D-glutamyl-meso-2,6-diaminoheptanedioate  (cytoplasm)

201. UDP-N-acetylmuramoyl-L-alanyl-D-glutamyl-meso-2,6-diaminopimeloyl-D-alanyl-D-alanine synthetase (1160), EC 6.3.2.15
   ATP + UDP-N-acetylmuramoyl-L-alanyl-D-glutamyl-meso-2,6-diaminoheptanedioate + D-Alanyl-D-alanine => ADP + phosphate + H+ + UDP-N-acetylmuramoyl-L-alanyl-D-glutamyl-meso-2,6-diaminopimeloyl-D-alanyl-D-alanine  (cytoplasm)

202. L-alanine transaminase (607), EC 2.6.1.2
   alpha-ketoglutarate + L-alanine <=> L-glutamate + pyruvate  (cytoplasm)

203. 2,4-dihydroxyhept-2-ene-1,7-dioic acid aldolase, HpcH (12), EC 4.1.2.-
   4-hydroxy-2-ketopimelate <=> pyruvate + succinate semialdehyde  (cytoplasm)

204. 2-keto-4-hydroxyglutarate aldolase (25), EC 4.1.3.16
   D-4-hydroxy-2-keto-glutarate <=> glyoxylate + pyruvate  (cytoplasm)